Pentose phosphate pathway in Corynebacterium urealyticum
Subsystem of 43771.9 (emmamglass/PATHGENN), a genome-scale metabolic model of Corynebacterium urealyticum. It holds 15 reactions and 16 genes.
The model file names no subsystems; reactions are grouped by the subsystem or pathway that their identifiers have in BiGG, VMH, KEGG or MetaCyc, so a group may be only a fragment of its pathway.
The model names genes by KEGG entries, such as cur:cu1746. These are probably homologs, not this organism's own genes.

1. ATP:(R)-glycerate 2-phosphotransferase, EC 2.7.1.-, 2.7.1.165, 2.7.1.31
   ATP + Glycerate ⇌ 2-Phospho-D-glycerate + ADP + H+  (cytosol)
   Genes: cur:cu1746

2. Gluconokinase, EC 2.7.1.12
   GLCN + ATP ⇌ 6-Phospho-D-gluconate + ADP + H+  (cytosol)
   Genes: cur:cu1607

3. Phosphogluconate Dehydrogenase (Decarboxylating), EC 1.1.1.351, 1.1.1.44
   NADP + 6-Phospho-D-gluconate ⇌ NADPH + CO2 + D-Ribulose5-phosphate  (cytosol)
   Genes: cur:cu1065 or mkr:MKOR_00050 or snu:SPNA45_01674

4. Erythrose-4-Phosphate Epimerase, EC 5.1.3.1
   D-Ribulose5-phosphate ⇌ D-Xylulose5-phosphate  (cytosol)
   Genes: cur:cu0980

5. Transketolase, EC 2.2.1.1
   alpha-D-Ribose 5-phosphate + D-Xylulose5-phosphate ⇌ Sedoheptulose7-phosphate + Glyceraldehyde3-phosphate  (cytosol)
   Genes: cur:cu0999

6. 2-Deoxy-D-Ribose-5-Phosphate Acetaldehyde-Lyase (D-Glyceraldehyde-3-Phosphate-Forming), EC 4.1.2.4
   deoxyribose-5-phosphate ⇌ Glyceraldehyde3-phosphate + Acetaldehyde  (cytosol)
   Genes: cur:cu0207

7. D-Fructose 6-phosphate:D-glyceraldehyde-3-phosphate glycolaldehyde transferase, EC 2.2.1.1
   D-Xylulose5-phosphate + D-Erythrose4-phosphate ⇌ Glyceraldehyde3-phosphate + 6-O-phosphonato-beta-D-fructofuranose  (cytosol)
   Genes: cur:cu0999

8. Transaldolase, EC 2.2.1.2
   Glyceraldehyde3-phosphate + Sedoheptulose7-phosphate ⇌ D-fructose-6-phosphate + D-Erythrose4-phosphate  (cytosol)
   Genes: cur:cu0998

9. 5-phosphoribose isomerase, EC 5.3.1.6
   ribose-5-phosphate ⇌ D-Ribulose5-phosphate  (cytosol)
   Genes: cur:cu1382

10. 6-Phosphogluconolactonase, EC 3.1.1.31
   H2O + 6-phospho-D-glucono-1-5-lactone ⇌ H+ + 6-Phospho-D-gluconate  (cytosol)
   Genes: cur:cu0995

11. 6-phosphoglucose dehydrogenase, EC 1.1.1.49
   NADP + beta-D-Glucose 6-phosphate ⇌ 6-phospho-D-glucono-1-5-lactone + NADPH + H+  (cytosol)
   Genes: cur:cu0997

12. Ribokinase, EC 2.7.1.15
   ATP + D-Ribose ⇌ ADP + H+ + ribose-5-phosphate  (cytosol)
   Genes: cur:cu2002 or sera:Ser39006_001455

13. 5-phosphoribose pyrophosphorylase, EC 2.7.6.1
   ATP + ribose-5-phosphate ⇌ AMP + H+ + PRPP  (cytosol)
   Genes: cur:cu0581

14. Deoxyribokinase, EC 2.7.1.15
   ADP + H+ + deoxyribose-5-phosphate ⇌ Thyminose + ATP  (cytosol)
   Genes: cur:cu2002 or sera:Ser39006_001455

15. Phosphoglucomutase, EC 5.4.2.2, 5.4.2.7
   Ribose 1-phosphate ⇌ alpha-D-Ribose 5-phosphate  (cytosol)
   Genes: salx:SALLE_v1c03860